Arnold2014_fum2_Cntl_Loopless_tpt1 (HAHerrmann/FluxSamplingCol0Fum2): arginine synthesis
Organism: Arabidopsis thaliana
7 reactions and 8 genes.

- Acetylglutamate + Adenosine triphosphate => Adenosine diphosphate + Acetylglutamate 5-phosphate in the chloroplast. A-Glu kinase (EC 2.7.2.8), encoded by 6*(NAGK [AT3G57560]). Closed in the default model.
- Nicotinamide adenine dinucleotide phosphate - reduced + H+, proton + Acetylglutamate 5-phosphate => Acetylglutamate 5-semialdehyde + Nicotinamide adenine dinucleotide phosphate + Orthophosphate in the chloroplast. A-GluP reductase (EC 1.2.1.38), encoded by AT2G19940. Closed in the default model.
- Glutamate + Acetylglutamate 5-semialdehyde => alpha-Ketoglutarate, 2-Oxoglutarate + Acetylornithine in the chloroplast. A-Orn transaminase (EC 2.6.1.11), encoded by WIN1 [AT1G80600]. Closed in the default model.
- Glutamate + Acetylornithine => Ornithine + Acetylglutamate in the chloroplast. A-Orn:A-Glu acetyltransferase (EC 2.3.1.35), encoded by AT2G37500. Closed in the default model.
- H+, proton + Ornithine + Carbamoyl phosphate => Citrulline + Orthophosphate in the chloroplast. Orn carbamoyltransferase (EC 2.1.3.3), encoded by OTC [AT1G75330]. Closed in the default model.
- Citrulline + Aspartate + Adenosine triphosphate => Adenosine 5-phosphate + Argininosuccinate + 3 H+, proton + Diphosphate, Pyrophosphate in the chloroplast. Arg-SCA synthase (EC 6.3.4.5), encoded by AT4G24830. Closed in the default model.
- Argininosuccinate => Arginine + Fumarate in the chloroplast. Arg-SCA lyase (EC 4.3.2.1), encoded by AT5G10920.